Glycine, serine, alanine, and threonine metabolism in Ruminococcus flavefaciens ATCC 19208
Subsystem of AGORA 1.03 Ruminococcus flavefaciens ATCC 19208, a genome-scale metabolic model of Ruminococcus flavefaciens ATCC 19208. It holds 13 reactions and 13 genes.

1. aspartate kinase, irreversible (ASPKi)
   L-aspartate(1-) + ATP -> 4-Phospho-L-aspartate + ADP  (cytosol)
   Genes: g.210295.CDS.169 or g.210295.CDS.293

2. aspartate-semialdehyde dehydrogenase (ASAD), EC 1.2.1.11
   L-Aspartate 4-semialdehyde + NADP+ + phosphate <-> 4-Phospho-L-aspartate + H+ + NADPH  (cytosol)
   Genes: g.210295.CDS.1129 or g.210295.CDS.1129

3. choline dehydrogenase (CHOLD), EC 1.1.1, 1.1.1.1
   Choline + NAD+ -> betaine aldehyde + H+ + NADH  (cytosol)
   Genes: g.210295.CDS.263

4. L-Serine hydro-lyase (adding homocysteine) (CYSTS2)
   Hydrogen sulfide + L-serine -> L-cysteine + H2O  (cytosol)
   Genes: g.210295.CDS.2216

5. glycine cleavage complex (GCCb), EC 2.1.2.10
   S-Aminomethyldihydrolipoylprotein + 5,6,7,8-Tetrahydrofolate -> Dihydrolipolprotein + 5,10-Methylenetetrahydrofolate + Ammonium  (cytosol)
   Genes: g.210295.CDS.984

6. Glycine Hydroxymethyltransferase, Reversible (GHMT2r), EC 2.1.2.1
   L-serine + 5,6,7,8-Tetrahydrofolate <-> Glycine + H2O + 5,10-Methylenetetrahydrofolate  (cytosol)
   Genes: g.210295.CDS.1787

7. homoserine dehydrogenase (NADH) (HSDx)
   L-homoserine + NAD+ <-> L-Aspartate 4-semialdehyde + H+ + NADH  (cytosol)
   Genes: g.210295.CDS.1593 or g.210295.CDS.1593

8. homoserine dehydrogenase (NADPH) (HSDy), EC 1.1.1.3
   L-homoserine + NADP+ <-> L-Aspartate 4-semialdehyde + H+ + NADPH  (cytosol)
   Genes: g.210295.CDS.1593 or g.210295.CDS.1593

9. homoserine kinase (HSK), EC 2.7.1.39
   ATP + L-homoserine -> ADP + H+ + O-phosphonato-L-homoserine(2-)  (cytosol)
   Genes: g.210295.CDS.1414

10. Threonine Synthase (THRS), EC 4.2.3.1
   H2O + O-phosphonato-L-homoserine(2-) -> phosphate + L-threonine  (cytosol)
   Genes: g.210295.CDS.1763

11. L-Threonine Deaminase (THRD_L), EC 4.3.1.19
   L-threonine -> 2-Oxobutanoate + Ammonium  (cytosol)

12. 3-Phospho-D-glycerateNAD+ 2-oxidoreductase (PGCDr)
   3-Phospho-D-glycerate + NAD+ <-> 3-phosphonatooxypyruvate(3-) + H+ + NADH  (cytosol)
   Genes: g.210295.CDS.2503 or g.210295.CDS.1703

13. Phosphoserine Transaminase (PSERT), EC 2.6.1.52
   3-phosphonatooxypyruvate(3-) + L-glutamate(1-) -> 2-Oxoglutarate + O-Phospho-L-serine  (cytosol)
   Genes: g.210295.CDS.2922

Genes: g.210295.CDS.1129, g.210295.CDS.169, g.210295.CDS.293, g.210295.CDS.263, g.210295.CDS.2216, g.210295.CDS.984, g.210295.CDS.1787, g.210295.CDS.1593, g.210295.CDS.1414, g.210295.CDS.2503, g.210295.CDS.1703, g.210295.CDS.2922, g.210295.CDS.1763